One subsystem of P1_A1 (Mvgnu/glyclact), a genome-scale metabolic model of an organism or community that the file does not name: 15 reactions and 13 genes.
The model file names no subsystems; reactions are grouped by the subsystem or pathway that their identifiers have in BiGG, VMH, KEGG or MetaCyc, so a group may be only a fragment of its pathway.

- 2 Undecaprenyl-diphospho-N-acetylmuramoyl-(N-acetylglucosamine)-L-ala-D-glu-meso-2,6-diaminopimeloyl-D-ala-D-ala [cytosol] -> 2 H+ [cytosol] + Two linked disacharide pentapeptide murein units (uncrosslinked, middle of chain) [periplasm] + 2 Undecaprenyl diphosphate [cytosol]. Murein polymerizing transglycosylase, encoded by MBNKMGEK_00621 or MBNKMGEK_00625 or MBNKMGEK_03070 or MBNKMGEK_03511 or (MBNKMGEK_00625 and MBNKMGEK_03070).
- Two linked disacharide pentapeptide murein units (uncrosslinked, middle of chain) -> D-Alanine + Two disacharide linked murein units, pentapeptide crosslinked tetrapeptide (A2pm->D-ala) (middle of chain) in the periplasm. Murein crosslinking transpeptidase 1A:(A2pm->D-ala) (periplasm), encoded by MBNKMGEK_00140 or MBNKMGEK_03070 or MBNKMGEK_05750.
- H2O + Two disacharide linked murein units, pentapeptide crosslinked tetrapeptide (A2pm->D-ala) (middle of chain) -> D-Alanine + Two disacharide linked murein units, tetrapeptide corsslinked tetrapeptide (A2pm->D-ala) (middle of chain) in the periplasm. Murein D,D-carboxypeptidase (murein5px4p) (periplasm) (EC 3.4.16.4), encoded by MBNKMGEK_00940 or MBNKMGEK_02917 or MBNKMGEK_03497 or MBNKMGEK_04664 or MBNKMGEK_04840.
- H2O + Two disacharide linked murein units, pentapeptide crosslinked tetrapeptide (A2pm->D-ala) (middle of chain) -> D-Alanyl-D-alanine + Two disacharide linked murein units, tripeptide crosslinked tetrapeptide (A2pm->D-ala) (middle of chain) in the periplasm. Murein L,D-carboxypeptidase (murein5px4p) (periplasm) (EC 3.4.17.13), encoded by MBNKMGEK_00375 or MBNKMGEK_02650.
- Two linked disacharide pentapeptide murein units (uncrosslinked, middle of chain) -> D-Alanyl-D-alanine + Two disacharide linked murein units, pentapeptide corsslinked tripeptide (A2pm->A2pm) (middle of chain) in the periplasm. Murein crosslinking transpeptidase 1B:(A2pm->A2pm) (periplasm), encoded by MBNKMGEK_00140 or MBNKMGEK_03070.
- H2O + Two disacharide linked murein units, pentapeptide corsslinked tripeptide (A2pm->A2pm) (middle of chain) -> D-Alanyl-D-alanine + Two disacharide linked murein units, tripeptide crosslinked tripeptide (A2pm->A2pm) (middle of chain) in the periplasm. Murein L,D-carboxypeptidase (murein5px3p) (periplasm) (EC 3.4.17.13), encoded by MBNKMGEK_00375 or MBNKMGEK_02650.
- H2O + Two linked disacharide pentapeptide murein units (uncrosslinked, middle of chain) -> D-Alanine + Two linked disacharide pentapeptide and tetrapeptide murein units (uncrosslinked, middle of chain) in the periplasm. Murein D,D-carboxypeptidase (murein5p5p) (periplasm) (EC 3.4.16.4), encoded by MBNKMGEK_00940 or MBNKMGEK_02917 or MBNKMGEK_03497 or MBNKMGEK_04664 or MBNKMGEK_04840.
- H2O + Two linked disacharide pentapeptide and tetrapeptide murein units (uncrosslinked, middle of chain) -> D-Alanine + Two linked disacharide tetrapeptide murein units (uncrosslinked, middle of chain) in the periplasm. Murein D,D-carboxypeptidase (murein5p4p) (periplasm) (EC 3.4.16.4), encoded by MBNKMGEK_00940 or MBNKMGEK_02917 or MBNKMGEK_03497 or MBNKMGEK_04664 or MBNKMGEK_04840.
- H2O + Two linked disacharide tetrapeptide murein units (uncrosslinked, middle of chain) -> D-Alanine + Two linked disacharide tetrapeptide and tripeptide murein units (uncrosslinked, middle of chain) in the periplasm. Murein L,D-carboxypeptidase (murein4p4p) (periplasm) (EC 3.4.17.13), encoded by MBNKMGEK_00375 or MBNKMGEK_02650.
- H2O + Two linked disacharide tetrapeptide and tripeptide murein units (uncrosslinked, middle of chain) -> D-Alanine + Two linked disacharide tripeptide murein units (uncrosslinked, middle of chain) in the periplasm. Murein L,D-carboxypeptidase (murein4p3p) (periplasm) (EC 3.4.17.13), encoded by MBNKMGEK_00375 or MBNKMGEK_02650.
- H2O + Two linked disacharide pentapeptide murein units (uncrosslinked, middle of chain) -> D-Alanyl-D-alanine + Two linked disacharide pentapeptide and tripeptide murein units (uncrosslinked, middle of chain) in the periplasm. Murein L,D-carboxypeptidase (murein5p5p) (periplasm) (EC 3.4.17.13), encoded by MBNKMGEK_00375 or MBNKMGEK_02650.
- H2O + Two linked disacharide pentapeptide and tripeptide murein units (uncrosslinked, middle of chain) -> D-Alanine + Two linked disacharide tetrapeptide and tripeptide murein units (uncrosslinked, middle of chain) in the periplasm. Murein D,D-carboxypeptidase (murein5p3p) (periplasm) (EC 3.4.16.4), encoded by MBNKMGEK_00940 or MBNKMGEK_02917 or MBNKMGEK_03497 or MBNKMGEK_04664 or MBNKMGEK_04840.
- Two linked disacharide pentapeptide murein units (uncrosslinked, middle of chain) [periplasm] + Undecaprenyl-diphospho-N-acetylmuramoyl-(N-acetylglucosamine)-L-ala-D-glu-meso-2,6-diaminopimeloyl-D-ala-D-ala [cytosol] -> H+ [cytosol] + Three linked disacharide pentapeptide murein units (uncrosslinked, middle of chain) [periplasm] + Undecaprenyl diphosphate [cytosol]. Murein polymerizing transglycosylase 2 (three linked units), encoded by MBNKMGEK_00625 or MBNKMGEK_03070 or (MBNKMGEK_00625 and MBNKMGEK_03070).
- Three linked disacharide pentapeptide murein units (uncrosslinked, middle of chain) -> 2 D-Alanine + Three disacharide linked murein units (pentapeptide crosslinked tetrapeptide (A2pm->D-ala) tetrapeptide corsslinked tetrapeptide (A2pm->D-ala)) (middle of chain) in the periplasm. Murein crosslinking transpeptidase 1A:(A2pm->D-ala) (periplasm), encoded by MBNKMGEK_00140 or MBNKMGEK_03070 or MBNKMGEK_05750.
- H2O + Three disacharide linked murein units (pentapeptide crosslinked tetrapeptide (A2pm->D-ala) tetrapeptide corsslinked tetrapeptide (A2pm->D-ala)) (middle of chain) -> D-Alanine + Three disacharide linked murein units (tetrapeptide crosslinked tetrapeptide (A2pm->D-ala) & tetrapeptide corsslinked tetrapeptide (A2pm->D-ala)) (middle of chain) in the periplasm. Murein D,D-carboxypeptidase (murein5px4px4p) (periplasm) (EC 3.4.16.4), encoded by MBNKMGEK_00940 or MBNKMGEK_02917 or MBNKMGEK_03497 or MBNKMGEK_04664 or MBNKMGEK_04840.

Subsystem: Murein Biosynthesis